sulfur assimilation in Arabidopsis thaliana
Subsystem of Model Exported from COBRA Toolbox (emilpaulitz/PCM), a genome-scale metabolic model of Arabidopsis thaliana. It holds 3 reactions and 5 genes.

- 2 Glutathione + Adenosine 5-phosphosulfate => Adenosine 5-monophosphate + 2 H+, proton + Sulfite + Glutathione disulfide in the chloroplast. APS reductase (EC 1.8.4.9), encoded by T459_04404 or T459_05888. Rhea 14141, 14142; KEGG R05717; MetaNetX MNXR188165.
- Adenosine 5-triphosphate + Sulfate + H+, proton => Diphosphate, Pyrophosphate + Adenosine 5-phosphosulfate in the chloroplast. ATP sulfurylase (EC 2.7.7.4), encoded by lcl_AYRZ02000003.1_prot_PHT85838.1_717 or lcl_AYRZ02000004.1_prot_PHT82618.1_5. Rhea 18133, 18134; KEGG R00529; MetaNetX MNXR188820.
- 7 H+, proton + Sulfite + 6 Reduced ferredoxin => 3 H2O, water + 6 Oxidized ferredoxin + Hydrosulfide in the chloroplast. SO3 reductase (EC 1.8.7.1), encoded by T459_28151. KEGG R00859; MetaNetX MNXR104653.

Genes: T459_04404, T459_05888, lcl_AYRZ02000003.1_prot_PHT85838.1_717, lcl_AYRZ02000004.1_prot_PHT82618.1_5, T459_28151